Peptidoglycan biosynthesis - Leptospira interrogans serovar Lai IPAV
KEGG pathway lie00550
Organism: Leptospira interrogans serovar Lai IPAV (Prokaryotes > Bacteria > Spirochaetota > Leptospira)
The steps and any description are KEGG's general ones. This genome's genes are matched to them by orthology.
Class: Metabolism > Glycan biosynthesis and metabolism

Peptidoglycan is a macromolecule made of long aminosugar strands cross-linked by short peptides. It forms the cell wall in bacteria surrounding the cytoplasmic membrane. The glycan strands are typically comprised of repeating N-acetylglucosamine (GlcNAc) and N-acetylmuramic acid (MurNAc) disaccharides. Each MurNAc is linked to a peptide of three to five amino acid residues. Disaccharide subunits are first assembled on the cytoplasmic side of the bacterial membrane on a polyisoprenoid anchor (lipid I and II). Polymerization of disaccharide subunits by transglycosylases and cross-linking of glycan strands by transpeptidases occur on the other side of the membrane. Bacterial cell wall biosynthesis inhibitors form a major class of antibiotics.

## Reactions
* UDP-N-acetyl-alpha-D-glucosamine => UDP-N-acetyl-3-(1-carboxyvinyl)-D-glucosamine. Phosphoenolpyruvate + UDP-N-acetyl-alpha-D-glucosamine <=> UDP-N-acetyl-3-(1-carboxyvinyl)-D-glucosamine + Orthophosphate (R00660, EC 2.5.1.7). Catalysed by UDP-N-acetylglucosamine 1-carboxyvinyltransferase: murA (LIF_A3248).
* UDP-N-acetyl-3-(1-carboxyvinyl)-D-glucosamine => UDP-N-acetylmuramate. UDP-N-acetylmuramate + NAD+ <=> UDP-N-acetyl-3-(1-carboxyvinyl)-D-glucosamine + NADH + H+ (R03191, EC 1.3.1.98). Catalysed by UDP-N-acetylmuramate dehydrogenase: murB (LIF_A3139).
* UDP-N-acetylmuramate => UDP-N-acetylmuramoyl-L-alanine. ATP + UDP-N-acetylmuramate + L-Alanine <=> ADP + Orthophosphate + UDP-N-acetylmuramoyl-L-alanine (R03193, EC 6.3.2.8). Catalysed by UDP-N-acetylmuramate--alanine ligase: murC (LIF_A1657).
* UDP-N-acetylmuramoyl-L-alanine => UDP-N-acetylmuramoyl-L-alanyl-D-glutamate. ATP + UDP-N-acetylmuramoyl-L-alanine + D-Glutamate <=> ADP + Orthophosphate + UDP-N-acetylmuramoyl-L-alanyl-D-glutamate (R02783, EC 6.3.2.9). Catalysed by UDP-N-acetylmuramoylalanine--D-glutamate ligase: murD (LIF_A0686).
* UDP-N-acetylmuramoyl-L-alanyl-gamma-D-glutamyl-L-lysine + D-Alanyl-D-alanine => UDPMurNAc(oyl-L-Ala-D-gamma-Glu-L-Lys-D-Ala-D-Ala). ATP + UDP-N-acetylmuramoyl-L-alanyl-gamma-D-glutamyl-L-lysine + D-Alanyl-D-alanine <=> ADP + Orthophosphate + UDPMurNAc(oyl-L-Ala-D-gamma-Glu-L-Lys-D-Ala-D-Ala) (R04573, EC 6.3.2.10). Catalysed by UDP-N-acetylmuramoyl-tripeptide--D-alanyl-D-alanine ligase: murF (LIF_A1175).
* UDPMurNAc(oyl-L-Ala-D-gamma-Glu-L-Lys-D-Ala-D-Ala) + di-trans,poly-cis-Undecaprenyl phosphate => MurAc(oyl-L-Ala-D-gamma-Glu-L-Lys-D-Ala-D-Ala)-diphospho-undecaprenol. UDPMurNAc(oyl-L-Ala-D-gamma-Glu-L-Lys-D-Ala-D-Ala) + di-trans,poly-cis-Undecaprenyl phosphate <=> UMP + MurAc(oyl-L-Ala-D-gamma-Glu-L-Lys-D-Ala-D-Ala)-diphospho-undecaprenol (R05629, EC 2.7.8.13). Catalysed by phospho-N-acetylmuramoyl-pentapeptide-transferase: rfe (LIF_A1654).
* MurAc(oyl-L-Ala-D-gamma-Glu-L-Lys-D-Ala-D-Ala)-diphospho-undecaprenol => Undecaprenyl-diphospho-N-acetylmuramoyl-(N-acetylglucosamine)-L-alanyl-gamma-D-glutamyl-L-lysyl-D-alanyl-D-alanine. MurAc(oyl-L-Ala-D-gamma-Glu-L-Lys-D-Ala-D-Ala)-diphospho-undecaprenol + UDP-N-acetyl-alpha-D-glucosamine <=> Undecaprenyl-diphospho-N-acetylmuramoyl-(N-acetylglucosamine)-L-alanyl-gamma-D-glutamyl-L-lysyl-D-alanyl-D-alanine + UDP (R05662, EC 2.4.1.227). Catalysed by UDP-N-acetylglucosamine--N-acetylmuramyl-(pentapeptide) pyrophosphoryl-undecaprenol N-acetylglucosamine transferase: murG (LIF_A1656).
* UDP-N-acetylmuramoyl-L-alanyl-D-glutamate => UDP-N-acetylmuramoyl-L-alanyl-gamma-D-glutamyl-meso-2,6-diaminopimelate. ATP + UDP-N-acetylmuramoyl-L-alanyl-D-glutamate + meso-2,6-Diaminoheptanedioate <=> ADP + Orthophosphate + UDP-N-acetylmuramoyl-L-alanyl-gamma-D-glutamyl-meso-2,6-diaminopimelate (R02788, EC 6.3.2.13). Catalysed by UDP-N-acetylmuramoyl-L-alanyl-D-glutamate--2,6-diaminopimelate ligase: murE (LIF_A1653).
* UDP-N-acetylmuramoyl-L-alanyl-gamma-D-glutamyl-meso-2,6-diaminopimelate + D-Alanyl-D-alanine => UDP-N-acetylmuramoyl-L-alanyl-D-glutamyl-6-carboxy-L-lysyl-D-alanyl-D-alanine. ATP + UDP-N-acetylmuramoyl-L-alanyl-gamma-D-glutamyl-meso-2,6-diaminopimelate + D-Alanyl-D-alanine <=> ADP + Orthophosphate + UDP-N-acetylmuramoyl-L-alanyl-D-glutamyl-6-carboxy-L-lysyl-D-alanyl-D-alanine (R04617, EC 6.3.2.10). Catalysed by UDP-N-acetylmuramoyl-tripeptide--D-alanyl-D-alanine ligase: murF.
* UDP-N-acetylmuramoyl-L-alanyl-D-glutamyl-6-carboxy-L-lysyl-D-alanyl-D-alanine + di-trans,poly-cis-Undecaprenyl phosphate => Undecaprenyl-diphospho-N-acetylmuramoyl-L-alanyl-D-glutamyl-meso-2,6-diaminopimeloyl-D-alanyl-D-alanine. UDP-N-acetylmuramoyl-L-alanyl-D-glutamyl-6-carboxy-L-lysyl-D-alanyl-D-alanine + di-trans,poly-cis-Undecaprenyl phosphate <=> UMP + Undecaprenyl-diphospho-N-acetylmuramoyl-L-alanyl-D-glutamyl-meso-2,6-diaminopimeloyl-D-alanyl-D-alanine (R05630, EC 2.7.8.13). Catalysed by phospho-N-acetylmuramoyl-pentapeptide-transferase: rfe.
* Undecaprenyl-diphospho-N-acetylmuramoyl-L-alanyl-D-glutamyl-meso-2,6-diaminopimeloyl-D-alanyl-D-alanine => Undecaprenyl-diphospho-N-acetylmuramoyl-(N-acetylglucosamine)-L-alanyl-D-glutamyl-meso-2,6-diaminopimeloyl-D-alanyl-D-alanine. Undecaprenyl-diphospho-N-acetylmuramoyl-L-alanyl-D-glutamyl-meso-2,6-diaminopimeloyl-D-alanyl-D-alanine + UDP-N-acetyl-alpha-D-glucosamine <=> Undecaprenyl-diphospho-N-acetylmuramoyl-(N-acetylglucosamine)-L-alanyl-D-glutamyl-meso-2,6-diaminopimeloyl-D-alanyl-D-alanine + UDP (R05032, EC 2.4.1.227). Catalysed by UDP-N-acetylglucosamine--N-acetylmuramyl-(pentapeptide) pyrophosphoryl-undecaprenol N-acetylglucosamine transferase: murG.
* UDP-N-acetyl-3-(1-carboxyvinyl)-D-glucosamine => UDP-N-acetylmuramate. UDP-N-acetylmuramate + NADP+ <=> UDP-N-acetyl-3-(1-carboxyvinyl)-D-glucosamine + NADPH + H+ (R03192, EC 1.3.1.98). Catalysed by UDP-N-acetylmuramate dehydrogenase: murB.
* D-Alanine <=> D-Alanyl-D-alanine. ATP + 2 D-Alanine <=> ADP + Orthophosphate + D-Alanyl-D-alanine (R01150, EC 6.3.2.4). Catalysed by D-alanine-D-alanine ligase: ddlA (LIF_A1665), LIF_A2207.
* trans,trans-Farnesyl diphosphate => di-trans,poly-cis-Undecaprenyl diphosphate. trans,trans-Farnesyl diphosphate + 8 Isopentenyl diphosphate <=> di-trans,poly-cis-Undecaprenyl diphosphate + 8 Diphosphate (R06447, EC 2.5.1.31). Catalysed by undecaprenyl diphosphate synthase: uppS (LIF_A2642).
* di-trans,poly-cis-Undecaprenyl diphosphate => di-trans,poly-cis-Undecaprenyl phosphate. di-trans,poly-cis-Undecaprenyl diphosphate + H2O <=> di-trans,poly-cis-Undecaprenyl phosphate + Orthophosphate (R05627, EC 3.6.1.27). Catalysed by undecaprenyl-diphosphatase: bacA (LIF_A2056).

## Other genes on the map
* mrcA (LIF_A0818): membrane carboxypeptidase/penicillin-binding protein [K05366; EC 2.4.99.28, 3.4.16.4]
* mrcA (LIF_A0845): membrane carboxypeptidase/penicillin-binding protein [K05366; EC 2.4.99.28, 3.4.16.4]
* mrcA (LIF_A0990): membrane carboxypeptidase/penicillin-binding protein [K05366; EC 2.4.99.28, 3.4.16.4]
* pbpC (LIF_A1783): penicillin binding protein [K05367; EC 2.4.99.28]
* ftsW (LIF_A1655): cell division protein [K03588; EC 2.4.99.28]
* rodA (LIF_A2248): rod shape-determining protein [K05837; EC 2.4.99.28]
* ftsI (LIF_A2249): transpeptidase/penicillin binding protein [K05515; EC 3.4.16.4]

## Compounds on the reference map, across all species
UDP-N-acetyl-alpha-D-glucosamine; D-Alanine; trans,trans-Farnesyl diphosphate; UDP-N-acetylmuramoyl-L-alanyl-D-glutamate; D-Alanyl-D-alanine; UDP-N-acetylmuramate; UDP-N-acetylmuramoyl-L-alanine; di-trans,poly-cis-Undecaprenyl diphosphate; UDP-N-acetyl-3-(1-carboxyvinyl)-D-glucosamine; UDPMurNAc(oyl-L-Ala-D-gamma-Glu-L-Lys-D-Ala-D-Ala); MurAc(oyl-L-Ala-D-gamma-Glu-L-Lys-D-Ala-D-Ala)-diphospho-undecaprenol; UDP-N-acetylmuramoyl-L-alanyl-gamma-D-glutamyl-meso-2,6-diaminopimelate; UDP-N-acetylmuramoyl-L-alanyl-D-glutamyl-6-carboxy-L-lysyl-D-alanyl-D-alanine; UDP-N-acetylmuramoyl-L-alanyl-gamma-D-glutamyl-L-lysine; Undecaprenyl-diphospho-N-acetylmuramoyl-(N-acetylglucosamine)-L-alanyl-gamma-D-glutamyl-L-lysyl-D-alanyl-D-alanine; Undecaprenyl-diphospho-N-acetylmuramoyl-(N-acetylglucosamine)-L-alanyl-D-isoglutaminyl-L-lysyl-D-alanyl-D-alanine; Undecaprenyl-diphospho-N-acetylmuramoyl-(N-acetylglucosamine)-L-alanyl-D-isoglutaminyl-L-lysyl-(glycyl)5-D-alanyl-D-alanine; Crosslinked peptidoglycan; Undecaprenyl-diphospho-N-acetylmuramoyl-L-alanyl-D-glutamyl-meso-2,6-diaminopimeloyl-D-alanyl-D-alanine; Undecaprenyl-diphospho-N-acetylmuramoyl-(N-acetylglucosamine)-L-alanyl-D-glutamyl-meso-2,6-diaminopimeloyl-D-alanyl-D-alanine; Undecaprenyl-diphospho-N-acetylmuramoyl-(N-acetylglucosamine)-L-alanyl-D-isoglutaminyl-L-lysyl-(glycyl)-D-alanyl-D-alanine; Undecaprenyl-diphospho-N-acetylmuramoyl-(N-acetylglucosamine)-L-alanyl-D-isoglutaminyl-L-lysyl-(glycyl)3-D-alanyl-D-alanine; Undecaprenyl-diphospho-N-acetylmuramoyl-(N-acetylglucosamine)-L-alanyl-gamma-D-glutamyl-L-lysyl-(L-alanyl-L-alanyl)-D-alanyl-D-alanine; Undecaprenyl-diphospho-N-acetylmuramoyl-(N-acetylglucosamine)-L-alanyl-gamma-D-glutamyl-L-lysyl-(L-alanyl)-D-alanyl-D-alanine; di-trans,poly-cis-Undecaprenyl phosphate; di-trans,poly-cis-Undecaprenol; UDP-N-acetyl-alpha-D-muramoyl-L-alanyl-L-glutamate

## Related pathways
* D-Amino acid metabolism; Amino sugar and nucleotide sugar metabolism; Terpenoid backbone biosynthesis
